One subsystem of Path2Models BMID000000142329, a genome-scale metabolic model of Chlamydia trachomatis L2b/8200/07: 5 reactions and 3 genes.
The model assigns no subsystems; reactions are grouped by the KEGG pathway of their KEGG reaction, so a group may be only a fragment of its pathway. Arrows are two-way because the pipeline did not curate directions.

- 2 H(+) + 3 H2O + 3 NADP(+) + hydrogen selenide <=> 5 H(+) + selenous acid + 3 NADPH in the intracellular. Hydrogen selenide:NADP+ oxidoreductase (EC 1.8.1.2, 1.8.1.9), encoded by L2B8200_00100.
- diphosphate(3-) + AMP + Sem-tRNA(Met) <=> L-selenomethionine + ATP + tRNA(Met) in the intracellular. Selenomethionine:tRNAMet ligase (AMP-forming) (EC 6.1.1.10), encoded by L2B8200_00034.
- H(+) + L-alanine zwitterion + an oxidized electron acceptor + hydrogen selenide <=> AH2 + L-selenocysteine zwitterion in the intracellular. L-selenocysteine selenide-lyase (L-alanine-forming) (EC 4.4.1.16), encoded by L2B8200_00726.
- H2O + Se-methyl-L-selenocysteine zwitterion <=> NH4(+) + pyruvate + methylselenol in the intracellular. Se-methyl-L-selenocysteine methaneselenol-lyase (deaminating; pyruvate-forming) (EC 4.4.1.16), encoded by L2B8200_00726.
- 2 H2O + 2 NADP(+) + methylselenol <=> 2 H(+) + Methylselenic acid + 2 NADPH in the intracellular. methaneselenol:NADP+ oxidoreductase (EC 1.8.1.9), encoded by L2B8200_00100.

Genes: L2B8200_00100, L2B8200_00034, L2B8200_00726

Subsystem: Selenocompound metabolism